AGORA2 Escherichia coli P0305260 15: Purine catabolism
Organism: Escherichia coli P0305260 15
14 reactions and 16 genes.

reaction | equation | compartment | EC | gene rule | PMID
5AIZCDC: 5aizc decarboxylase | 5-amino-1-(5-phospho-D-ribosyl)imidazole-4-carboxylate + H+ -> 5-amino-1-(5-phospho-D-ribosyl)imidazole + CO2 | cytosol | 4.1.1.21 | (ECP030526015_RS03125 and ECP030526015_RS03130) or ECP030526015_RS03125 or ECP030526015_RS03130 | -
ADA: Adenosine Deaminase | Adenosine + H2O + H+ -> Inosine + Ammonium | cytosol | 3.5.4.4 | ECP030526015_RS08815 | -
PUNP5: Purine-Nucleoside Phosphorylase (Inosine) | Inosine + phosphate <-> Hypoxanthine + alpha-D-Ribose 1-phosphate | cytosol | 2.4.2.1, 2.4.2.15 | ECP030526015_RS23655 or ECP030526015_RS13125 | -
PUNP6: Purine-Nucleoside Phosphorylase (Deoxyinosine) | Deoxyinosine + phosphate <-> 2-Deoxy-D-ribose 1-phosphate + Hypoxanthine | cytosol | 2.4.2.1, 2.4.2.4 | ECP030526015_RS23655 or ECP030526015_RS13125 | -
PUNP2: Purine-Nucleoside Phosphorylase (Deoxyadenosine) | 2-deoxyadenosine + phosphate <-> 2-Deoxy-D-ribose 1-phosphate + Adenine | cytosol | 2.4.2.1 | ECP030526015_RS23655 or ECP030526015_RS13125 | -
PUNP4: Purine-Nucleoside Phosphorylase (Deoxyguanosine) | Deoxyguanosine + phosphate <-> 2-Deoxy-D-ribose 1-phosphate + Guanine | cytosol | 2.4.2.1, 2.4.2.4 | ECP030526015_RS23655 or ECP030526015_RS13125 | -
PUNP3: Purine-Nucleoside Phosphorylase (Guanosine) | Guanosine + phosphate <-> Guanine + alpha-D-Ribose 1-phosphate | cytosol | 2.4.2.1, 2.4.2.15 | ECP030526015_RS23655 or ECP030526015_RS13125 | -
ADNUC: adenosine hydrolase | Adenosine + H2O -> Adenine + D-ribose | cytosol | 3.2.2.8 | ECP030526015_RS11870 or ECP030526015_RS00075 | -
ALLTN: allantoinase | Allantoin + H2O -> allantoate + H+ | cytosol | 3.5.2.5 | ECP030526015_RS03075 | -
NTD11: 5-Nucleotidase (IMP) | H2O + IMP -> Inosine + phosphate | cytosol | 3.1.3.5, 3.1.3.99 | ECP030526015_RS02920 | -
URDGLYCD: ureidoglycolate dehydrogenase | NAD+ + (-)-Ureidoglycolate -> H+ + NADH + Oxalureate | cytosol | 1.1.1.154 | ECP030526015_RS03100 | -
URDGLYCR: (S)-urdglyc[c]:nad[c]P+ oxidoreductase | NADP+ + (-)-Ureidoglycolate <-> H+ + NADPH + Oxalureate | cytosol | 1.1.1.154 | ECP030526015_RS03100 | -
XPPTr: Xanthine phosphoribosyltransferase, reversible | Diphosphate + Xanthosine 5-phosphate <-> 5-Phospho-alpha-D-ribose 1-diphosphate + Xanthine | cytosol | 2.4.2.22, 2.4.2.8 | ECP030526015_RS00575 or ECP030526015_RS01500 | -
r0502: Xanthine:NAD+ Oxidoreductase | H2O + NAD+ + Xanthine -> H+ + NADH + Urate | cytosol | 1.17.1.4 | ECP030526015_RS01905 or (ECP030526015_RS15350 and ECP030526015_RS15360 and ECP030526015_RS15355) | -